One subsystem of Path2Models BMID000000141655, a genome-scale metabolic model of Desulforudis audaxviator (strain MP104C): 2 reactions and 2 genes.
The model assigns no subsystems; reactions are grouped by the KEGG pathway of their KEGG reaction, so a group may be only a fragment of its pathway. Arrows are two-way because the pipeline did not curate directions.

1. D-alanine:D-alanine ligase (ADP-forming), EC 6.3.2.4
   H(+) + D-alanyl-D-alanine + ADP + phosphate ⇌ 2 D-alanine zwitterion + ATP  (intracellular)
   Genes: Daud_1240
   KEGG R01150

2. alanine racemase, EC 5.1.1.1
   D-alanine zwitterion ⇌ L-alanine zwitterion  (intracellular)
   Genes: Daud_0472
   KEGG R00401

Subsystem: D-Alanine metabolism